Aminosugar metabolism in Enterococcus asini ATCC 700915
Subsystem of AGORA 1.03 Enterococcus asini ATCC 700915, a genome-scale metabolic model of Enterococcus asini ATCC 700915. It holds 14 reactions and 16 genes.

reaction | equation | compartment | EC | gene rule | PMID
AHEXASE3: Hexosaminidase | N,N-diacetylchitobiose + H2O <-> 2 N-acetyl-D-glucosamine | cytosol | 3.2.1.52 | g.30358.CDS.1741 | -
ACGAMK: N-Acetylglucosamine Kinase | N-acetyl-D-glucosamine + ATP -> N-acetyl-D-glucosamine 6-phosphate(2-) + ADP + H+ | cytosol | 2.7.1.59 | - | -
ACGAMPM: Phosphoacetylglucosamine Mutase | N-acetyl-D-glucosamine 6-phosphate(2-) <-> N-Acetyl-D-glucosamine 1-phosphate | cytosol | 5.4.2.3 | g.30358.CDS.427 | -
UAGDP: UDP-N-Acetylglucosamine Diphosphorylase | N-Acetyl-D-glucosamine 1-phosphate + H+ + UTP -> Diphosphate + UDP-N-acetyl-alpha-D-glucosamine(2-) | cytosol | 2.7.7.23 | 1158606.3.peg.2166 | -
UAG2E: UDP-N-acetylglucosamine 2-epimerase | UDP-N-acetyl-alpha-D-glucosamine(2-) <-> UDP-N-acetyl-D-mannosamine | cytosol | 5.1.3.14 | g.30358.CDS.1809 | -
UACMAMAT: beta-1,4-N-acetylmannosaminyltransferase | UDP-N-acetyl-D-mannosamine + Undecaprenyl diphospho N-acetyl-glucosamine <-> N-Acetyl-beta-D-mannosaminyl-1,4-N-acetyl-D- glucosaminyldiphosphoundecaprenol + H+ + UDP | cytosol | - | g.30358.CDS.1121 | -
UAG2EMA: UDP-N-acetyl-D-glucosamine 2-epimerase (Hydrolysis) | H2O + UDP-N-acetyl-alpha-D-glucosamine(2-) <-> N-acetyl-D-mannosamine + H+ + UDP | cytosol | 3.2.1.183, 5.1.3.14, 5.1.3.7 | g.30358.CDS.1809 | -
AMANK: N-Acetyl-D-Mannosamine Kinase | N-acetyl-D-mannosamine + ATP -> N-acetyl-D-mannosamine 6-phosphate(2-) + ADP + H+ | cytosol | 2.7.1.60 | g.30358.CDS.1145 or g.30358.CDS.1306 or g.30358.CDS.862 | -
AMANAPEr: N-acetylmannosamine 6-phosphate epimerase | N-acetyl-D-mannosamine 6-phosphate(2-) <-> N-acetyl-D-glucosamine 6-phosphate(2-) | cytosol | 5.1.3.9 | g.30358.CDS.2050 | -
AGDC: N-Acetylglucosamine-6-Phosphate Deacetylase | N-acetyl-D-glucosamine 6-phosphate(2-) + H2O -> acetate + D-Glucosamine 6-phosphate | cytosol | 3.5.1.25 | g.30358.CDS.1803 | -
G6PDA: Glucosamine-6-Phosphate Deaminase | D-Glucosamine 6-phosphate + H2O -> D-Fructose 6-phosphate + Ammonium | cytosol | 3.5.99.6 | g.30358.CDS.392 | -
GF6PTA: Glutamine-Fructose-6-Phosphate Transaminase | D-Fructose 6-phosphate + L-glutamine -> D-Glucosamine 6-phosphate + L-glutamate(1-) | cytosol | 2.6.1.16 | 1158606.3.peg.800 | -
UAG4E: UDP-N-Acetylglucosamine 4-Epimerase | UDP-N-acetyl-alpha-D-glucosamine(2-) <-> UDP-N-acetyl-D-galactosamine(2-) | cytosol | 5.1.3.2, 5.1.3.7 | g.30358.CDS.1648 or g.30358.CDS.1087 | -
UAGCVT_r: UDP-N-acetylglucosamine 1-carboxyvinyltransferase (EC 2.5.1.7) | Phosphoenolpyruvate + UDP-N-acetyl-alpha-D-glucosamine(2-) <-> phosphate + UDP-N-acetyl-3-O-(1-carboxyvinyl)-D-glucosamine | cytosol | 2.5.1.7 | g.30358.CDS.804 or g.30358.CDS.6 | -